A KEGG organism pathway
Organism: Pseudomonas sp. Y39-6 (Prokaryotes > Bacteria > other Gammaproteobacteria > Pseudomonas)
Derived from the reference map by orthology, which does not show that the pathway is active here.

Reactions
Urea => CO2. Urea + H2O <=> CO2 + 2 Ammonia (R00131, EC 3.5.1.5). Catalysed by urease subunit alpha: ureC (HXW90_02845); urease subunit beta: HXW90_02850; urease subunit gamma: HXW90_02865.
Urea => Urea-1-carboxylate. ATP + Urea + HCO3- <=> ADP + Orthophosphate + Urea-1-carboxylate (R00774, EC 6.3.4.6). Catalysed by urea/guanidine carboxylase: uca (HXW90_07795).
Urea-1-carboxylate => CO2. Urea-1-carboxylate + H2O <=> 2 CO2 + 2 Ammonia (R00005, EC 3.5.1.54). Catalysed by allophanate hydrolase: atzF (HXW90_16435).
Urea => HCO3-. Urea + 2 H2O <=> HCO3- + 2 Ammonia (R13420, EC 3.5.1.5). Catalysed by urease subunit alpha: ureC; urease subunit beta: HXW90_02850; urease subunit gamma: HXW90_02865.
ATP + Guanidine + HCO3- <=> ADP + Orthophosphate + Carboxyguanidine (R13626, EC 6.3.4.26). Catalysed by urea/guanidine carboxylase: uca.
Carboxyguanidine + H2O <=> Urea-1-carboxylate + Ammonia (R13628, EC 3.5.1.140). Catalysed by carboxyguanidine deiminase: HXW90_07805; carboxyguanidine deiminase: HXW90_07800.

The pathway described above: Atrazine degradation - Pseudomonas sp. Y39-6
KEGG pathway psyq00791
Class: Metabolism > Xenobiotics biodegradation and metabolism
